Glucosinolate biosynthesis in Sinorhizobium medicae (strain WSM419)
Subsystem of Path2Models BMID000000141224, a genome-scale metabolic model of Sinorhizobium medicae (strain WSM419). It holds 3 reactions and 3 genes.
The model assigns no subsystems; reactions are grouped by the KEGG pathway of their KEGG reaction, so a group may be only a fragment of its pathway. Arrows are two-way because the pipeline did not curate directions.

reaction | equation | compartment | EC | gene rule | PMID
MNXR32586_i: L-Valine:2-oxoglutarate aminotransferase | 3-methyl-2-oxobutanoate + L-glutamate <-> L-valine zwitterion + 2-oxoglutarate | intracellular | 2.6.1.42, 2.6.1.6 | Smed_0585 or Smed_3425 or MetaCyc_GJAL_3483_MONOMER | -
MNXR31743_i: L-Isoleucine:2-oxoglutarate aminotransferase | 2-oxoglutarate + L-isoleucine zwitterion <-> (S)-3-methyl-2-oxovalerate + L-glutamate | intracellular | 2.6.1.42, 2.6.1.67 | Smed_0585 or Smed_3425 or MetaCyc_GJAL_3483_MONOMER | -
MNXR31792_i: L-Leucine:2-oxoglutarate aminotransferase | 4-methyl-2-oxopentanoate + L-glutamate <-> L-leucine zwitterion + 2-oxoglutarate | intracellular | 2.6.1.42, 2.6.1.6, 2.6.1.67 | Smed_0585 or Smed_3425 or MetaCyc_GJAL_3483_MONOMER | -

Genes: Smed_0585, Smed_3425, MetaCyc_GJAL_3483_MONOMER